One subsystem of AGORA2 Leuconostoc lactis KACC 91922, a genome-scale metabolic model of Leuconostoc lactis KACC 91922, version 2.01: 7 reactions and 2 genes.
Reactions are grouped by the subsystem they have in other AGORA2 strains.

1. 2-Acetolactate pyruvate-lyase (carboxylating), EC 2.2.1.6
   (S)-2-Acetolactate + Thiamine diphosphate <-> Hydroxy ethyl Thiamin diphosphate + Pyruvate  (cytoplasm)
   Genes: g.241841.CDS.323

2. pyruvatethiamin diphosphate acetaldehydetransferase, EC 2.2.1.6
   H+ + Pyruvate + Thiamine diphosphate -> CO2 + Hydroxy ethyl Thiamin diphosphate  (cytoplasm)
   Genes: g.241841.CDS.323

3. Isoleucine Transaminase, EC 2.6.1.42
   2-Oxoglutarate + L-isoleucine <-> 3-methyl-2-oxopentanoate + L-glutamate  (cytoplasm)
   Genes: g.241841.CDS.917

4. 2-oxoisovalerate dehydrogenase (acylating; 3-methyl-2-oxopentanoate), EC 1.2.1.25
   3-methyl-2-oxopentanoate + CoA + NAD+ -> 2-methylbutanoyl-CoA(4-) + CO2 + NADH  (cytoplasm)

5. Leucine Transaminase, EC 2.6.1.42, 2.6.1.6, 2.6.1.67
   2-Oxoglutarate + L-leucine <-> 4-methyl-2-oxopentanoate + L-glutamate  (cytoplasm)
   Genes: g.241841.CDS.917

6. 2-oxoisovalerate dehydrogenase (acylating; 4-methyl-2-oxopentaoate), EC 1.2.1.25
   4-methyl-2-oxopentanoate + CoA + NAD+ <-> CO2 + Isovaleryl-CoA + NADH  (cytoplasm)

7. Valine Transaminase, EC 2.6.1.42, 2.6.1.6
   2-Oxoglutarate + L-valine <-> 3-methyl-2-oxobutanoate + L-glutamate  (cytoplasm)
   Genes: g.241841.CDS.917

Genes: g.241841.CDS.323, g.241841.CDS.917

Subsystem: Valine, leucine, and isoleucine metabolism